AGORA2 Actinobacillus pleuropneumoniae serovar 7 str AP76: Transport, periplasmatic (part 1 of 2)
Organism: Actinobacillus pleuropneumoniae serovar 7 str AP76
303 reactions.

reaction | equation | compartment | EC | gene rule | PMID
2DMMQ8tex: 2-Demethylmenaquinone 8 diffusion extracellular to periplasm | 2-Demethylmenaquinone 8 [extracellular space] <=> 2-Demethylmenaquinone 8 [periplasm] | several | - | - | -
2DMMQ8abcpp: 2-Demethylmenaquinone 8 uptake via ABC transporter, periplasmatic | 2-Demethylmenaquinone 8 [periplasm] + ATP [cytosol] + H2O [cytosol] => 2-Demethylmenaquinone 8 [cytosol] + ADP [cytosol] + H+ [cytosol] + phosphate [cytosol] | several | - | - | -
34DHPHEtex: L-dopa diffusion extracellular to periplasm | L-dopa [extracellular space] <=> L-dopa [periplasm] | several | - | - | -
DOPA34DHPHEtpp: L-Dopa/Dopamine antiport, periplasmatic | L-dopa [periplasm] + Dopamine [cytosol] <=> L-dopa [cytosol] + Dopamine [periplasm] | several | - | - | -
DOPAtex: Dopamine diffusion extracellular to periplasm | Dopamine [extracellular space] <=> Dopamine [periplasm] | several | - | - | -
5FURAtex: 5-Fluorouracil diffusion extracellular to periplasm | 5-Fluorouracil [extracellular space] <=> 5-Fluorouracil [periplasm] | several | - | - | -
5FURAtpp: 5-Fluorouracil transport via Faciliated Diffusion, periplasmatic | 5-Fluorouracil [periplasm] <=> 5-Fluorouracil [cytosol] | several | - | - | -
7A_CZPtex: 7-Aminoclonazepam diffusion extracellular to periplasm | 7-Aminoclonazepam [extracellular space] <=> 7-Aminoclonazepam [periplasm] | several | - | - | -
t7ACZPpp: 7-Aminoclonazepam transport, reversible, hypothetical reaction, periplasmatic | 7-Aminoclonazepam [periplasm] <=> 7-Aminoclonazepam [cytosol] | several | - | - | -
ACALDtex: acetaldehyde diffusion extracellular to periplasm | Acetaldehyde [extracellular space] <=> Acetaldehyde [periplasm] | several | - | - | -
ACALDtpp: Acetaldehyde Reversible Transport, periplasmatic | Acetaldehyde [periplasm] <=> Acetaldehyde [cytosol] | several | - | - | -
ACGAMtex: N-acetyl-D-glucosamine diffusion extracellular to periplasm | N-acetyl-D-glucosamine [extracellular space] <=> N-acetyl-D-glucosamine [periplasm] | several | - | - | -
ACGAptspp: N-Acetyl-D-glucosamine transport via PEP:Pyr PTS, periplasmatic | N-acetyl-D-glucosamine [periplasm] + Phosphoenolpyruvate [cytosol] => N-acetyl-D-glucosamine 6-phosphate(2-) [cytosol] + Pyruvate [cytosol] | several | - | - | -
ACNAMtex: N-acetylneuraminate diffusion extracellular to periplasm | N-acetylneuraminate [extracellular space] <=> N-acetylneuraminate [periplasm] | several | - | - | -
ACNAMabcpp: N-acetylneuraminic acid uptake via ABC transporter, periplasmatic | N-acetylneuraminate [periplasm] + ATP [cytosol] + H2O [cytosol] => N-acetylneuraminate [cytosol] + ADP [cytosol] + H+ [cytosol] + phosphate [cytosol] | several | - | - | -
ACtex: acetate diffusion extracellular to periplasm | Acetate [extracellular space] <=> Acetate [periplasm] | several | - | - | -
ACtrpp: acetate transporter, periplasmatic | Acetate [periplasm] <=> Acetate [cytosol] | several | - | - | -
ADEtex: Adenine diffusion extracellular to periplasm | Adenine [extracellular space] <=> Adenine [periplasm] | several | - | - | -
ADOCBLtex: Adenosylcobalamin diffusion extracellular to periplasm | Adenosylcobalamin [extracellular space] <=> Adenosylcobalamin [periplasm] | several | - | - | -
ADOCBLabcpp: Adenosylcobalamin transport via ABC system, periplasmatic | Adenosylcobalamin [periplasm] + ATP [cytosol] + H2O [cytosol] => Adenosylcobalamin [cytosol] + ADP [cytosol] + H+ [cytosol] + phosphate [cytosol] | several | - | - | -
AKGtex: 2-Oxoglutarate diffusion extracellular to periplasm | 2-Oxoglutarate [extracellular space] <=> 2-Oxoglutarate [periplasm] | several | - | - | -
AKGt2rpp: 2-oxoglutarate reversible transport via symport, periplasmatic | 2-Oxoglutarate [periplasm] + H+ [periplasm] <=> 2-Oxoglutarate [cytosol] + H+ [cytosol] | several | - | - | -
ALAASPtex: L-alanyl-L-aspartate diffusion extracellular to periplasm | L-alanyl-L-aspartate [extracellular space] <=> L-alanyl-L-aspartate [periplasm] | several | - | - | -
ALAASPabcpp: L-alanyl-L-aspartate transport via ABC system, periplasmatic | L-alanyl-L-aspartate [periplasm] + ATP [cytosol] + H2O [cytosol] => ADP [cytosol] + L-alanyl-L-aspartate [cytosol] + H+ [cytosol] + phosphate [cytosol] | several | - | - | -
ALAGLNtex: L-alanyl-L-glutamine diffusion extracellular to periplasm | L-alanyl-L-glutamine [extracellular space] <=> L-alanyl-L-glutamine [periplasm] | several | - | - | -
ALAGLNabcpp: L-alanyl-L-glutamine transport via ABC system, periplasmatic | L-alanyl-L-glutamine [periplasm] + ATP [cytosol] + H2O [cytosol] => ADP [cytosol] + L-alanyl-L-glutamine [cytosol] + H+ [cytosol] + phosphate [cytosol] | several | - | - | -
ALAGLUtex: L-alanyl-L-glutamate diffusion extracellular to periplasm | L-alanyl-L-glutamate [extracellular space] <=> L-alanyl-L-glutamate [periplasm] | several | - | - | -
ALAGLUabcpp: L-alanyl-L-glutamate transport via ABC system, periplasmatic | L-alanyl-L-glutamate [periplasm] + ATP [cytosol] + H2O [cytosol] => ADP [cytosol] + L-alanyl-L-glutamate [cytosol] + H+ [cytosol] + phosphate [cytosol] | several | - | - | -
ALAGLYtex: L-alanylglycine diffusion extracellular to periplasm | L-alanylglycine [extracellular space] <=> L-alanylglycine [periplasm] | several | - | - | -
ALAGLYabcpp: L-alanylglycine transport via ABC system, periplasmatic | L-alanylglycine [periplasm] + ATP [cytosol] + H2O [cytosol] => ADP [cytosol] + L-alanylglycine [cytosol] + H+ [cytosol] + phosphate [cytosol] | several | - | - | -
ALAHIStex: L-alanyl-L-histidine diffusion extracellular to periplasm | L-alanyl-L-histidine [extracellular space] <=> L-alanyl-L-histidine [periplasm] | several | - | - | -
ALAHISabcpp: L-alanyl-L-histidine transport via ABC system, periplasmatic | L-alanyl-L-histidine [periplasm] + ATP [cytosol] + H2O [cytosol] => ADP [cytosol] + L-alanyl-L-histidine [cytosol] + H+ [cytosol] + phosphate [cytosol] | several | - | - | -
ALALEUtex: L-alanyl-L-leucine diffusion extracellular to periplasm | L-alanyl-L-leucine [extracellular space] <=> L-alanyl-L-leucine [periplasm] | several | - | - | -
ALALEUabcpp: L-alanyl-L-leucine transport via ABC system, periplasmatic | L-alanyl-L-leucine [periplasm] + ATP [cytosol] + H2O [cytosol] => ADP [cytosol] + L-alanyl-L-leucine [cytosol] + H+ [cytosol] + phosphate [cytosol] | several | - | - | -
ALATHRtex: L-alanyl-L-threonine diffusion extracellular to periplasm | L-alanyl-L-threonine [extracellular space] <=> L-alanyl-L-threonine [periplasm] | several | - | - | -
ALATHRabcpp: L-alanyl-L-threonine transport via ABC system, periplasmatic | L-alanyl-L-threonine [periplasm] + ATP [cytosol] + H2O [cytosol] => ADP [cytosol] + L-alanyl-L-threonine [cytosol] + H+ [cytosol] + phosphate [cytosol] | several | - | - | -
ALA_Ltex: L-alanine diffusion extracellular to periplasm | L-alanine [extracellular space] <=> L-alanine [periplasm] | several | - | - | -
ALAt2rpp: L-Alanine Reversible Transport via Proton Symport, periplasmatic | L-alanine [periplasm] + H+ [periplasm] <=> L-alanine [cytosol] + H+ [cytosol] | several | - | - | -
ANZPtex: 7-Amino Nitrozepam diffusion extracellular to periplasm | 7-Amino Nitrozepam [extracellular space] <=> 7-Amino Nitrozepam [periplasm] | several | - | - | -
tANZPpp: 7-Amino Nitrozepam transport, reversible, hypothetical reaction, periplasmatic | 7-Amino Nitrozepam [periplasm] <=> 7-Amino Nitrozepam [cytosol] | several | - | - | -
ARBTtex: Arbutin diffusion extracellular to periplasm | Arbutin [extracellular space] <=> Arbutin [periplasm] | several | - | - | -
ARBTptspp: arbutin transport via PEP:Pyr PTS, periplasmatic | Arbutin [periplasm] + Phosphoenolpyruvate [cytosol] => Arbutin 6-phosphate [cytosol] + Pyruvate [cytosol] | several | - | - | -
ARG_Ltex: L-arginine diffusion extracellular to periplasm | L-arginine [extracellular space] <=> L-arginine [periplasm] | several | - | - | -
ARGabcpp: L-arginine transport via ABC system, periplasmatic | L-arginine [periplasm] + ATP [cytosol] + H2O [cytosol] => ADP [cytosol] + L-arginine [cytosol] + H+ [cytosol] + phosphate [cytosol] | several | 3.6.3.21 | - | -
r1667pp: Y+Lat2 Utilized Transport, periplasmatic | L-arginine [periplasm] + Ornithine [cytosol] <=> L-arginine [cytosol] + Ornithine [periplasm] | several | - | - | -
ORNtex: Ornithine diffusion extracellular to periplasm | Ornithine [extracellular space] <=> Ornithine [periplasm] | several | - | - | -
ASN_Ltex: L-asparagine diffusion extracellular to periplasm | L-asparagine [extracellular space] <=> L-asparagine [periplasm] | several | - | - | -
ASNt2rpp: L-asparagine reversible transport via proton symport, periplasmatic | L-asparagine [periplasm] + H+ [periplasm] <=> L-asparagine [cytosol] + H+ [cytosol] | several | - | - | -
ASP_Ltex: L-aspartate diffusion extracellular to periplasm | L-aspartate [extracellular space] <=> L-aspartate [periplasm] | several | - | - | -
ASPt2rpp: L-aspartate reversible transport via proton symport, periplasmatic | L-aspartate [periplasm] + H+ [periplasm] <=> L-aspartate [cytosol] + H+ [cytosol] | several | - | - | -
C02528tex: chenodeoxycholate diffusion extracellular to periplasm | chenodeoxycholate [extracellular space] <=> chenodeoxycholate [periplasm] | several | - | - | -
CA2tex: calcium(2+) diffusion extracellular to periplasm | calcium(2+) [extracellular space] <=> calcium(2+) [periplasm] | several | 3.6.3.8 | - | -
CAt4ipp: Calcium transport via proton antiport, irreversible, periplasmatic | calcium(2+) [periplasm] + H+ [cytosol] => calcium(2+) [cytosol] + H+ [periplasm] | several | - | - | -
CD2abc1pp: cadmium transport out via ABC system, periplasmatic | ATP [cytosol] + Cadmium [cytosol] + H2O [cytosol] => ADP [cytosol] + Cadmium [periplasm] + H+ [cytosol] + phosphate [cytosol] | several | - | - | -
CD2tex: Cadmium diffusion extracellular to periplasm | Cadmium [extracellular space] <=> Cadmium [periplasm] | several | - | - | -
CGLYtex: L-cysteinylglycine diffusion extracellular to periplasm | L-cysteinylglycine [extracellular space] <=> L-cysteinylglycine [periplasm] | several | - | - | -
CGLYabcpp: L-cysteinylglycine transport via ABC system, periplasmatic | ATP [cytosol] + L-cysteinylglycine [periplasm] + H2O [cytosol] => ADP [cytosol] + L-cysteinylglycine [cytosol] + H+ [cytosol] + phosphate [cytosol] | several | - | - | -
CHLPHNCLtex: Chloramphenicol diffusion extracellular to periplasm | Chloramphenicol [extracellular space] <=> Chloramphenicol [periplasm] | several | - | - | -
tCAPpp: Chloramphenicol transport, reversible, hypothetical reaction, periplasmatic | Chloramphenicol [periplasm] <=> Chloramphenicol [cytosol] | several | - | - | -
CHOLATEtex: Cholate diffusion extracellular to periplasm | Cholate [extracellular space] <=> Cholate [periplasm] | several | - | - | -
CHOLtex: Choline diffusion extracellular to periplasm | Choline [extracellular space] <=> Choline [periplasm] | several | - | - | -
CHLt2rpp: choline transport via proton symport, reversible, periplasmatic | Choline [periplasm] + H+ [periplasm] <=> Choline [cytosol] + H+ [cytosol] | several | - | - | -
CITtex: Citrate diffusion extracellular to periplasm | Citrate [extracellular space] <=> Citrate [periplasm] | several | - | - | -
CITt2pp: citrate transport in via proton symport, periplasmatic | Citrate [periplasm] + H+ [periplasm] => Citrate [cytosol] + H+ [cytosol] | several | - | - | -
FEDCabcpp: iron (III) dicitrate transport via ABC system, periplasmatic | ATP [cytosol] + 2 Citrate [periplasm] + Fe3+ [periplasm] + H2O [cytosol] => ADP [cytosol] + 2 Citrate [cytosol] + Fe3+ [cytosol] + H+ [cytosol] + phosphate [cytosol] | several | - | - | -
CLtex: Chloride diffusion extracellular to periplasm | Chloride [extracellular space] <=> Chloride [periplasm] | several | - | - | -
r2137pp: Major Facilitator(MFS) TCDB:2.A.1.14.6, periplasmatic | Chloride [periplasm] <=> Chloride [cytosol] | several | - | - | -
CO2tex: carbon dioxide diffusion extracellular to periplasm | CO2 [extracellular space] <=> CO2 [periplasm] | several | - | - | -
CO2tpp: CO2 Transporter via Diffusion, periplasmatic | CO2 [periplasm] <=> CO2 [cytosol] | several | - | - | -
COBALT2tex: Co2+ diffusion extracellular to periplasm | Co2+ [extracellular space] <=> Co2+ [periplasm] | several | - | - | -
COBALTt5pp: cobalt transport in/out via permease (no H+), periplasmatic | Co2+ [cytosol] <=> Co2+ [periplasm] | several | - | - | -
CU2tex: Cu2+ diffusion extracellular to periplasm | Cu2+ [extracellular space] <=> Cu2+ [periplasm] | several | - | - | -
Cuabcpp: Copper transport via ABC system, periplasmatic | ATP [cytosol] + Cu2+ [periplasm] + H2O [cytosol] => ADP [cytosol] + Cu2+ [cytosol] + H+ [cytosol] + phosphate [cytosol] | several | - | - | -
Cut1pp: Copper export via ATPase, periplasmatic | ATP [cytosol] + Cu2+ [cytosol] + H2O [cytosol] => ADP [cytosol] + Cu2+ [periplasm] + H+ [cytosol] + phosphate [cytosol] | several | - | - | -
CYS_Ltex: L-cysteine diffusion extracellular to periplasm | L-cysteine [extracellular space] <=> L-cysteine [periplasm] | several | - | - | -
CYSt2rpp: L-cysteine reversible transport via proton symport, periplasmatic | L-cysteine [periplasm] + H+ [periplasm] <=> L-cysteine [cytosol] + H+ [cytosol] | several | - | - | -
CZPtex: Clonazepam diffusion extracellular to periplasm | Clonazepam [extracellular space] <=> Clonazepam [periplasm] | several | - | - | -
tCZPpp: Clonazepam transport, reversible, hypothetical reaction, periplasmatic | Clonazepam [periplasm] <=> Clonazepam [cytosol] | several | - | - | -
DCHACtex: deoxycholic acid diffusion extracellular to periplasm | deoxycholic acid [extracellular space] <=> deoxycholic acid [periplasm] | several | - | - | -
DFDCYTDtex: Gemcitabine diffusion extracellular to periplasm | Gemcitabine [extracellular space] <=> Gemcitabine [periplasm] | several | - | - | -
DFDCYTDDepp: Cytidine Deaminase (Gemcitabine), periplasmatic | Gemcitabine + H2O + H+ => 2,2-Difluorodeoxyuridine + Ammonium | periplasm | - | - | -
DFDURItex: 2,2-Difluorodeoxyuridine diffusion extracellular to periplasm | 2,2-Difluorodeoxyuridine [extracellular space] <=> 2,2-Difluorodeoxyuridine [periplasm] | several | - | - | -
DGCHOLtex: glycochenodeoxycholate diffusion extracellular to periplasm | glycochenodeoxycholate [extracellular space] <=> glycochenodeoxycholate [periplasm] | several | - | - | -
DMSOtex: Dimethyl sulfoxide diffusion extracellular to periplasm | Dimethyl sulfoxide [extracellular space] <=> Dimethyl sulfoxide [periplasm] | several | - | - | -
DMStex: Dimethyl sulfide diffusion extracellular to periplasm | Dimethyl sulfide [extracellular space] <=> Dimethyl sulfide [periplasm] | several | - | - | -
DRIBtex: 2-deoxy-D-ribose diffusion extracellular to periplasm | 2-deoxy-D-ribose [extracellular space] <=> 2-deoxy-D-ribose [periplasm] | several | - | - | -
DRIBabcpp: Deoxyribose transport via ABC system, periplasmatic | ATP [cytosol] + 2-deoxy-D-ribose [periplasm] + H2O [cytosol] => ADP [cytosol] + 2-deoxy-D-ribose [cytosol] + H+ [cytosol] + phosphate [cytosol] | several | - | - | -
ETOHtex: ethanol diffusion extracellular to periplasm | Ethanol [extracellular space] <=> Ethanol [periplasm] | several | - | - | -
ETOHt2rpp: ethanol reversible transport via proton symport, periplasmatic | Ethanol [periplasm] + H+ [periplasm] <=> Ethanol [cytosol] + H+ [cytosol] | several | - | - | -
FCSNtex: 5-Fluorocytosine diffusion extracellular to periplasm | 5-Fluorocytosine [extracellular space] <=> 5-Fluorocytosine [periplasm] | several | - | - | -
FCSNtpp: 5-fluorocytosine transport via Faciliated Diffusion, periplasmatic | 5-Fluorocytosine [periplasm] <=> 5-Fluorocytosine [cytosol] | several | - | - | -
FE3tex: Fe3+ diffusion extracellular to periplasm | Fe3+ [extracellular space] <=> Fe3+ [periplasm] | several | - | - | -
FE3abcpp: iron (III) transport via ABC system, periplasmatic | ATP [cytosol] + Fe3+ [periplasm] + H2O [cytosol] => ADP [cytosol] + Fe3+ [cytosol] + H+ [cytosol] + phosphate [cytosol] | several | 3.6.3.30 | - | -
FE3t4pp: iron III transport, periplasmatic | Fe3+ [periplasm] => Fe3+ [cytosol] | several | - | - | -
FECRMtex: Ferrichrome diffusion extracellular to periplasm | Ferrichrome [extracellular space] <=> Ferrichrome [periplasm] | several | - | - | -
FECRMabcpp: Ferrichrome transport via ABC module, periplasmatic | ATP [cytosol] + Ferrichrome [periplasm] + H2O [cytosol] => ADP [cytosol] + Ferrichrome [cytosol] + H+ [cytosol] + phosphate [cytosol] | several | 3.6.3.34 | - | -
FORtex: Formate diffusion extracellular to periplasm | Formate [extracellular space] <=> Formate [periplasm] | several | - | - | -
FORt2rpp: formate transport in via proton symport, periplasmatic | Formate [periplasm] + H+ [periplasm] <=> Formate [cytosol] + H+ [cytosol] | several | - | - | -
FRUtex: D-Fructose diffusion extracellular to periplasm | D-Fructose [extracellular space] <=> D-Fructose [periplasm] | several | - | - | -
FRUptspp: D-fructose transport via PEP:Pyr PTS, periplasmatic | D-Fructose [periplasm] + Phosphoenolpyruvate [cytosol] => D-Fructose 1-phosphate [cytosol] + Pyruvate [cytosol] | several | - | - | -
GALTtex: galactitol diffusion extracellular to periplasm | galactitol [extracellular space] <=> galactitol [periplasm] | several | - | - | -
GALTptspp: Galactitol transport via PEP:Pyr PTS, periplasmatic | galactitol [periplasm] + Phosphoenolpyruvate [cytosol] => Galactitol 1-phosphate [cytosol] + Pyruvate [cytosol] | several | - | - | -
GALtex: D-Galactose diffusion extracellular to periplasm | D-Galactose [extracellular space] <=> D-Galactose [periplasm] | several | - | - | -
GALabcpp: D-galactose transport via ABC system, periplasmatic | ATP [cytosol] + D-Galactose [periplasm] + H2O [cytosol] => ADP [cytosol] + D-Galactose [cytosol] + H+ [cytosol] + phosphate [cytosol] | several | 3.6.3.17 | - | -
GALt1rpp: Galactose Transport (Uniport), periplasmatic | D-Galactose [periplasm] <=> D-Galactose [cytosol] | several | - | - | -
GAMtex: D-Glucosamine diffusion extracellular to periplasm | D-Glucosamine [extracellular space] <=> D-Glucosamine [periplasm] | several | - | - | -
GAMptspp: D-glucosamine transport via PEP:Pyr PTS, periplasmatic | D-Glucosamine [periplasm] + Phosphoenolpyruvate [cytosol] => D-Glucosamine 6-phosphate [cytosol] + Pyruvate [cytosol] | several | - | - | -
GCALDtex: glycolaldehyde diffusion extracellular to periplasm | glycolaldehyde [extracellular space] <=> glycolaldehyde [periplasm] | several | - | - | -
GCALDtpp: Glycoaldehydye reversible transport, periplasmatic | glycolaldehyde [periplasm] <=> glycolaldehyde [cytosol] | several | - | - | -
GCHOLAtex: Glycocholate diffusion extracellular to periplasm | glycocholate [extracellular space] <=> glycocholate [periplasm] | several | - | - | -
GLC_Dtex: D-glucose diffusion extracellular to periplasm | D-glucose [extracellular space] <=> D-glucose [periplasm] | several | - | - | -
GLCabcpp: D-glucose transport via ABC system, periplasmatic | ATP [cytosol] + D-glucose [periplasm] + H2O [cytosol] => ADP [cytosol] + D-glucose [cytosol] + H+ [cytosol] + phosphate [cytosol] | several | 3.6.3.17 | - | -
GLCptspp: D-glucose transport via PEP:Pyr PTS, periplasmatic | D-glucose [periplasm] + Phosphoenolpyruvate [cytosol] => D-Glucose 6-phosphate [cytosol] + Pyruvate [cytosol] | several | - | - | -
GLN_Ltex: L-glutamine diffusion extracellular to periplasm | L-glutamine [extracellular space] <=> L-glutamine [periplasm] | several | - | - | -
GLNt2rpp: L-glutamine reversible transport via proton symport, periplasmatic | L-glutamine [periplasm] + H+ [periplasm] <=> L-glutamine [cytosol] + H+ [cytosol] | several | - | - | -
GLU_Ltex: L-glutamate diffusion extracellular to periplasm | L-glutamate [extracellular space] <=> L-glutamate [periplasm] | several | - | - | -
GLUt4rpp: Na+/glutamate symport (reversible), periplasmatic | L-glutamate [periplasm] + Sodium [periplasm] <=> L-glutamate [cytosol] + Sodium [cytosol] | several | - | - | -
GLYASNtex: Glycyl-L-asparagine diffusion extracellular to periplasm | Glycyl-L-asparagine [extracellular space] <=> Glycyl-L-asparagine [periplasm] | several | - | - | -
GLYASNabcpp: Glycyl-L-asparagine transport via ABC system, periplasmatic | ATP [cytosol] + Glycyl-L-asparagine [periplasm] + H2O [cytosol] => ADP [cytosol] + Glycyl-L-asparagine [cytosol] + H+ [cytosol] + phosphate [cytosol] | several | - | - | -
GLYASPtex: Glycyl-L-aspartate diffusion extracellular to periplasm | Glycyl-L-aspartate [extracellular space] <=> Glycyl-L-aspartate [periplasm] | several | - | - | -
GLYASPabcpp: Glycyl-L-aspartate transport via ABC system, periplasmatic | ATP [cytosol] + Glycyl-L-aspartate [periplasm] + H2O [cytosol] => ADP [cytosol] + Glycyl-L-aspartate [cytosol] + H+ [cytosol] + phosphate [cytosol] | several | - | - | -
GLYC3Ptex: Glycerol 3-phosphate diffusion extracellular to periplasm | Glycerol 3-phosphate [extracellular space] <=> Glycerol 3-phosphate [periplasm] | several | - | - | -
GLYC3Ptipp: glycerol-3-phosphate transport in via proton symport irreversible, periplasmatic | Glycerol 3-phosphate [periplasm] + H+ [periplasm] => Glycerol 3-phosphate [cytosol] + H+ [cytosol] | several | - | - | -
GLYCYStex: Gly-Cys diffusion extracellular to periplasm | Gly-Cys [extracellular space] <=> Gly-Cys [periplasm] | several | - | - | -
GLYCYSabcpp: Gly-Cys ABC transporter, periplasmatic | ATP [cytosol] + Gly-Cys [periplasm] + H2O [cytosol] => ADP [cytosol] + Gly-Cys [cytosol] + H+ [cytosol] + phosphate [cytosol] | several | - | - | -
GLYCtex: Glycerol diffusion extracellular to periplasm | Glycerol [extracellular space] <=> Glycerol [periplasm] | several | - | - | -
GLYCtpp: Glycerol Transport via Channel, periplasmatic | Glycerol [cytosol] <=> Glycerol [periplasm] | several | - | - | -
GLYGLNtex: Glycyl-L-glutamine diffusion extracellular to periplasm | Glycyl-L-glutamine [extracellular space] <=> Glycyl-L-glutamine [periplasm] | several | - | - | -
GLYGLNabcpp: Glycyl-L-glutamine transport via ABC system, periplasmatic | ATP [cytosol] + Glycyl-L-glutamine [periplasm] + H2O [cytosol] => ADP [cytosol] + Glycyl-L-glutamine [cytosol] + H+ [cytosol] + phosphate [cytosol] | several | - | - | -
GLYGLUtex: Glycyl-L-glutamate diffusion extracellular to periplasm | Glycyl-L-glutamate [extracellular space] <=> Glycyl-L-glutamate [periplasm] | several | - | - | -
GLYGLUabcpp: Glycyl-L-glutamate transport via ABC system, periplasmatic | ATP [cytosol] + Glycyl-L-glutamate [periplasm] + H2O [cytosol] => ADP [cytosol] + Glycyl-L-glutamate [cytosol] + H+ [cytosol] + phosphate [cytosol] | several | - | - | -
GLYLEUtex: Glycylleucine diffusion extracellular to periplasm | Glycylleucine [extracellular space] <=> Glycylleucine [periplasm] | several | - | - | -
GLYLEUPEPT1tcpp: Transport of Glycylleucine by the Apical Pept1 Amino Acid Transporters, periplasmatic | Glycylleucine [periplasm] + H+ [periplasm] => Glycylleucine [cytosol] + H+ [cytosol] | several | - | - | -
GLYMETtex: Glycyl-L-methionine diffusion extracellular to periplasm | Glycyl-L-methionine [extracellular space] <=> Glycyl-L-methionine [periplasm] | several | - | - | -
GLYMETabcpp: Glycyl-L-methionine transport via ABC system, periplasmatic | ATP [cytosol] + Glycyl-L-methionine [periplasm] + H2O [cytosol] => ADP [cytosol] + Glycyl-L-methionine [cytosol] + H+ [cytosol] + phosphate [cytosol] | several | - | - | -
GLYPHEtex: Glycylphenylalanine diffusion extracellular to periplasm | Glycylphenylalanine [extracellular space] <=> Glycylphenylalanine [periplasm] | several | - | - | -
GLYPHEabcpp: Glycyl-L-phenylalanine transport via ABC system, periplasmatic | ATP [cytosol] + Glycylphenylalanine [periplasm] + H2O [cytosol] => ADP [cytosol] + Glycylphenylalanine [cytosol] + H+ [cytosol] + phosphate [cytosol] | several | - | - | -
GLYPROtex: Glycylproline diffusion extracellular to periplasm | Glycylproline [extracellular space] <=> Glycylproline [periplasm] | several | - | - | -
GLYPROabcpp: Glycyl-L-proline transport via ABC system, periplasmatic | ATP [cytosol] + Glycylproline [periplasm] + H2O [cytosol] => ADP [cytosol] + Glycylproline [cytosol] + H+ [cytosol] + phosphate [cytosol] | several | - | - | -
GLYTYRtex: Glycyl-L-tyrosine diffusion extracellular to periplasm | Glycyl-L-tyrosine [extracellular space] <=> Glycyl-L-tyrosine [periplasm] | several | - | - | -
GLYTYRabcpp: Glycyl-L-tyrosine transport via ABC system, periplasmatic | ATP [cytosol] + Glycyl-L-tyrosine [periplasm] + H2O [cytosol] => ADP [cytosol] + Glycyl-L-tyrosine [cytosol] + H+ [cytosol] + phosphate [cytosol] | several | - | - | -
GLYtex: Glycine diffusion extracellular to periplasm | Glycine [extracellular space] <=> Glycine [periplasm] | several | - | - | -
H2Otex: Water diffusion extracellular to periplasm | H2O [extracellular space] <=> H2O [periplasm] | several | - | - | -
H2Otpp: H2O Transport via Diffusion, periplasmatic | H2O [periplasm] <=> H2O [cytosol] | several | - | - | -
H2Stex: Hydrogen sulfide diffusion extracellular to periplasm | Hydrogen sulfide [extracellular space] <=> Hydrogen sulfide [periplasm] | several | - | - | -
HDCAtex: Hexadecanoate (n-C16:0) diffusion extracellular to periplasm | Hexadecanoate (n-C16:0) [extracellular space] <=> Hexadecanoate (n-C16:0) [periplasm] | several | - | - | -
HDCAt2pp: Hexadecanoate transport via proton symport, periplasmatic | H+ [periplasm] + Hexadecanoate (n-C16:0) [periplasm] => H+ [cytosol] + Hexadecanoate (n-C16:0) [cytosol] | several | - | - | -
HG2abcpp: Mercury (Hg+2) ABC transporter, periplasmatic | ATP [cytosol] + H2O [cytosol] + Hg2+ [cytosol] => ADP [cytosol] + H+ [cytosol] + Hg2+ [periplasm] + phosphate [cytosol] | several | - | - | -